De Novo Triacylglycerol Biosynthesis TG(i-20:0/20:0/15:0) (PW165563)

Organism: Bos taurus
Category: Metabolic
Propagated by homology from PW041006

Summary
A triglyceride (TG, triacylglycerol, TAG, or triacylglyceride) is an ester derived from glycerol and three fatty acids. Triglycerides are the main constituents of body fat in humans and other animals, as well as vegetable fat. They are also present in the blood to enable the bidirectional transference of adipose fat and blood glucose from the liver, and are a major component of human skin oils. (Wikipedia) De novo biosynthesis of triglycerides is also known as the phosphatidic acid pathway, and it is mainly associated with the liver and adipose tissue. All membrane-localized enzymes are coloured dark green in the image. First, dihydroxyacetone phosphate (or glycerone phosphate) from glycolysis is used by the cytosolic enzyme glycerol-3-phosphate dehydrogenase [NAD(+)] to synthesize sn-glycerol 3-phosphate. Second, the mitochondrial outer membrane enzyme glycerol-3-phosphate acyltransferase esterifies an acyl-group to the sn-1 position of sn-glycerol 3-phosphate to form 1-acyl-sn-glycerol 3-phosphate (lysophosphatidic acid or LPA). The next three steps are localized to the endoplasmic reticulum membrane. The enzyme 1-acyl-sn-glycerol-3-phosphate acyltransferase converts LPA into phosphatidic acid (1,2-diacyl-sn-glycerol 3-phosphate) by esterifying an acyl-group to the sn-2 position of the glycerol backbone. Next, magnesium-dependent phosphatidate phosphatase catalyzes the conversion of phosphatidic acid into diacylglycerol. Last, the enzyme diacylglycerol O-acyltransferase synthesizes triacylglycerol from diacylglycerol and a fatty acyl-CoA.

Reactions among these elements
1. Dihydroxyacetone phosphate + NADH => Glycerol 3-phosphate + NAD; enzyme: Glycerol-3-phosphate dehydrogenase [NAD(+)], cytoplasmic (GPD1)
2. Isoeicosanoyl-CoA + Glycerol 3-phosphate => Coenzyme A + LysoPA(i-20:0/0:0); enzyme: Glycerol-3-phosphate acyltransferase (GNPAT)
3. LysoPA(i-20:0/0:0) + Eicosanoyl-CoA => Coenzyme A + PA(i-20:0/20:0); enzyme: 1-Acyl-sn-glycerol-3-phosphate acyltransferase
4. PA(i-20:0/20:0) + Water => DG(i-20:0/20:0/0:0) + Phosphate; enzyme: Phosphatidate phosphatase
5. DG(i-20:0/20:0/0:0) + Pentadecanoyl-CoA => TG(i-20:0/20:0/15:0) + Coenzyme A; enzyme: Diacylglycerol O-acyltransferase

Proteins
Glycerol-3-phosphate dehydrogenase [NAD(+)], cytoplasmic (GPD1, Q5EA88)

Metabolites
Coenzyme A; DG(i-20:0/20:0/0:0); Dihydroxyacetone phosphate; Eicosanoyl-CoA; Glycerol 3-phosphate; Hydrogen Ion; Isoeicosanoyl-CoA; LysoPA(i-20:0/0:0); NAD; NADH; PA(i-20:0/20:0); Pentadecanoyl-CoA; Phosphate; TG(i-20:0/20:0/15:0); Water